A KEGG organism pathway
Organism: Helicobacter pylori ELS37 (Prokaryotes > Bacteria > Campylobacterota > Helicobacter)
Projected from a reference pathway through KEGG orthologs, so not all of it need apply to this organism.

Reaction sequence 1:
Step 1: Oxaloacetate + Acetyl-CoA <=> Citrate. Citrate + CoA <=> Acetyl-CoA + H2O + Oxaloacetate (R00351, EC 2.3.3.1). Catalysed by citrate synthase: gltA (HPELS_00120).
Step 2: Citrate <=> Isocitrate. Citrate <=> cis-Aconitate + H2O (R01325, EC 4.2.1.3). Catalysed by aconitate hydratase 2 / 2-methylisocitrate dehydratase: HPELS_02615. Then: Isocitrate <=> cis-Aconitate + H2O (R01900, EC 4.2.1.3). Catalysed by aconitate hydratase 2 / 2-methylisocitrate dehydratase: HPELS_02615. Alternatively: Citrate <=> Isocitrate (R01324, EC 4.2.1.3). Catalysed by aconitate hydratase 2 / 2-methylisocitrate dehydratase: HPELS_02615.
Step 3: Isocitrate => 2-Oxoglutarate. Isocitrate + NADP+ <=> Oxalosuccinate + NADPH + H+ (R01899, EC 1.1.1.42). Catalysed by isocitrate dehydrogenase: HPELS_00125. Then: Oxalosuccinate <=> 2-Oxoglutarate + CO2 (R00268, EC 1.1.1.42). Catalysed by isocitrate dehydrogenase: HPELS_00125. Alternatively: Isocitrate + NADP+ <=> 2-Oxoglutarate + CO2 + NADPH + H+ (R00267, EC 1.1.1.42). Catalysed by isocitrate dehydrogenase: HPELS_00125.

Reaction sequence 2 (genes listed for only part of it):
Step 1: Acetyl-CoA + Oxaloacetate <=> Citrate. Reaction R00351 (gltA), as in step 1 of reaction sequence 1.
Step 2: Citrate <=> Isocitrate. Reaction R01325 (HPELS_02615), as in step 2 of reaction sequence 1. Then: Reaction R01900 (HPELS_02615), as in step 2 of reaction sequence 1. Alternatively: Reaction R01324 (HPELS_02615), as in step 2 of reaction sequence 1.
Step 3: Isocitrate => 2-Oxoglutarate. Reaction R01899 (HPELS_00125), as in step 3 of reaction sequence 1. Then: Reaction R00268 (HPELS_00125), as in step 3 of reaction sequence 1. Alternatively: Reaction R00267 (HPELS_00125), as in step 3 of reaction sequence 1.
Step 4: 2-Oxoglutarate + Enzyme N6-(lipoyl)lysine => [Dihydrolipoyllysine-residue succinyltransferase] S-succinyldihydrolipoyllysine. Reaction R00621 then R03316 or R01700. No gene is listed for this step.
Step 5: [Dihydrolipoyllysine-residue succinyltransferase] S-succinyldihydrolipoyllysine <=> Succinyl-CoA + Enzyme N6-(dihydrolipoyl)lysine. Reaction R02570. No gene is listed for this step.
Step 6: Enzyme N6-(dihydrolipoyl)lysine <=> Enzyme N6-(lipoyl)lysine. Reaction R07618. No gene is listed for this step.
* Alternative to steps 4-5: 2-Oxoglutarate <=> Succinyl-CoA. 2 Reduced ferredoxin + Succinyl-CoA + CO2 + 2 H+ <=> 2 Oxidized ferredoxin + 2-Oxoglutarate + CoA (R01197, EC 1.2.7.11, 1.2.7.3). Catalysed by 2-oxoglutarate/2-oxoacid ferredoxin oxidoreductase subunit alpha: oorA (HPELS_03620); 2-oxoglutarate/2-oxoacid ferredoxin oxidoreductase subunit beta: oorB (HPELS_03615); 2-oxoglutarate ferredoxin oxidoreductase subunit delta: oorD (HPELS_03625); 2-oxoglutarate ferredoxin oxidoreductase subunit gamma: oorC (HPELS_03610).
Step 7: Succinyl-CoA <=> Succinate. Reaction R00405 or R00432 or R00727 or R10343. No gene is listed for this step.
Step 8: Succinate <=> Fumarate. Quinone + Succinate <=> Hydroquinone + Fumarate (R02164, EC 1.3.5.1). Catalysed by succinate dehydrogenase flavoprotein subunit: HPELS_05825; succinate dehydrogenase iron-sulfur subunit: frdB (HPELS_05830); succinate dehydrogenase subunit C: HPELS_05820.
Step 9: Fumarate <=> (S)-Malate. (S)-Malate <=> Fumarate + H2O (R01082, EC 4.2.1.2). Catalysed by fumarate hydratase, class II: fumC (HPELS_06885).
Step 10: (S)-Malate => Oxaloacetate. (S)-Malate + Quinone <=> Oxaloacetate + Hydroquinone (R00361, EC 1.1.5.4). Catalysed by malate dehydrogenase (quinone): HPELS_00445.

Further reactions:
* Pyruvate <=> Acetyl-CoA. 2 Reduced ferredoxin + Acetyl-CoA + CO2 + 2 H+ <=> 2 Oxidized ferredoxin + Pyruvate + CoA (R01196, EC 1.2.7.1, 1.2.7.11). Catalysed by pyruvate ferredoxin oxidoreductase alpha subunit: porA (HPELS_01120); pyruvate ferredoxin oxidoreductase beta subunit: HPELS_01115; pyruvate ferredoxin oxidoreductase delta subunit: porD (HPELS_01125); 2-oxoglutarate/2-oxoacid ferredoxin oxidoreductase subunit alpha: oorA; 2-oxoglutarate/2-oxoacid ferredoxin oxidoreductase subunit beta: oorB.

Compounds on the reference map, across all species:
Pyruvate; Acetyl-CoA; 2-Oxoglutarate; Oxaloacetate; Succinate; Thiamin diphosphate; Phosphoenolpyruvate; Succinyl-CoA; Fumarate; (S)-Malate; Citrate; Isocitrate; cis-Aconitate; 2-(alpha-Hydroxyethyl)thiamine diphosphate; Oxalosuccinate; 3-Carboxy-1-hydroxypropyl-ThPP; Enzyme N6-(lipoyl)lysine; Enzyme N6-(dihydrolipoyl)lysine; [Dihydrolipoyllysine-residue succinyltransferase] S-succinyldihydrolipoyllysine; [Dihydrolipoyllysine-residue acetyltransferase] S-acetyldihydrolipoyllysine

This pathway is Citrate cycle (TCA cycle) - Helicobacter pylori ELS37.
KEGG pathway hpe00020
Class: Metabolism > Carbohydrate metabolism

The citrate cycle (TCA cycle, Krebs cycle) is an important aerobic pathway for the final steps of the oxidation of carbohydrates and fatty acids. The cycle starts with acetyl-CoA, the activated form of acetate, derived from glycolysis and pyruvate oxidation for carbohydrates and from beta oxidation of fatty acids. The two-carbon acetyl group in acetyl-CoA is transferred to the four-carbon compound of oxaloacetate to form the six-carbon compound of citrate. In a series of reactions two carbons in citrate are oxidized to CO2 and the reaction pathway supplies NADH for use in the oxidative phosphorylation and other metabolic processes. The pathway also supplies important precursor metabolites including 2-oxoglutarate. At the end of the cycle the remaining four-carbon part is transformed back to oxaloacetate. According to the genome sequence data, many organisms seem to lack genes for the full cycle, but contain genes for specific segments.

Modules complete in this genome:
* Citrate cycle, first carbon oxidation, oxaloacetate => 2-oxoglutarate (M00010)

Related pathways:
* Glycolysis / Gluconeogenesis; Fatty acid biosynthesis; Fatty acid degradation; Oxidative phosphorylation; Arginine biosynthesis; Alanine, aspartate and glutamate metabolism; Valine, leucine and isoleucine degradation; D-Amino acid metabolism; Glyoxylate and dicarboxylate metabolism
